One subsystem of M_tuberculosis_iNJ661m (ankueken/network_reduction_by_balanced_complexes), a genome-scale metabolic model of Mycobacterium tuberculosis H37Rv: 6 reactions and 3 genes.
The model file names no subsystems; reactions are grouped by the subsystem or pathway that their identifiers have in BiGG, VMH, KEGG or MetaCyc, so a group may be only a fragment of its pathway.

1. hydroxymethylpyrimidine kinase CTP
   4-Amino-5-hydroxymethyl-2-methylpyrimidine + CTP -> 4-Amino-2-methyl-5-phosphomethylpyrimidine + CDP + H  (cytoplasm)
   Genes: thiD [Rv0422c]

2. hydroxymethylpyrimidine kinase UTP
   4-Amino-5-hydroxymethyl-2-methylpyrimidine + UTP -> 4-Amino-2-methyl-5-phosphomethylpyrimidine + H + UDP  (cytoplasm)
   Genes: thiD [Rv0422c]

3. hydroxymethylpyrimidine kinase GTP
   4-Amino-5-hydroxymethyl-2-methylpyrimidine + GTP -> 4-Amino-2-methyl-5-phosphomethylpyrimidine + GDP + H  (cytoplasm)
   Genes: thiD [Rv0422c]

4. phosphopantothenate cysteine ligase, EC 6.3.2.5
   D-4-Phosphopantothenate + CTP + L-Cysteine -> N-R-4-Phosphopantothenoyl-L-cysteine + CDP + H + Phosphate  (cytoplasm)
   Genes: dfp [Rv1391]

5. precorrin 8X methylmutase, EC 5.4.99.60
   cobalt-precorrin-8 -> Cobyrinate  (cytoplasm)
   Genes: cobH [Rv2065]

6. precorrin 8X methylmutase, EC 5.4.99.60
   Cobyrinate -> cobalt-precorrin-8  (cytoplasm)
   Genes: cobH [Rv2065]

Genes: cobH, thiD, dfp

Subsystem: Vitamins and Cofactor Biosynthesis